One subsystem of AGORA 1.03 Yersinia kristensenii ATCC 33638, a genome-scale metabolic model of Yersinia kristensenii ATCC 33638: 19 reactions and 30 genes.

- ATP + 5-Phospho-alpha-D-ribose 1-diphosphate -> Diphosphate + 1-(5-Phosphoribosyl)-ATP in the cytosol. ATP phosphoribosyltransferase (EC 2.4.2.17), encoded by 527012.3.peg.347 or 527012.3.peg.352 or 527012.3.peg.80 or 527012.3.peg.85.
- Water + 1-(5-Phosphoribosyl)-ATP -> proton + Diphosphate + 1-(5-Phosphoribosyl)-AMP in the cytosol. phosphoribosyl-ATP pyrophosphatase (EC 3.6.1.31), encoded by (g.2094.peg.4694 or g.2094.peg.2614) and (g.2094.peg.4694 or g.2094.peg.2614).
- Water + 1-(5-Phosphoribosyl)-AMP -> 1-(5-Phosphoribosyl)-5-[(5-phosphoribosylamino)methylideneamino]imidazole-4-carboxamide in the cytosol. phosphoribosyl-AMP cyclohydrolase (EC 3.5.4.19), encoded by (g.2094.peg.2614 or g.2094.peg.4694) and (g.2094.peg.2614 or g.2094.peg.4694).
- 1-(5-Phosphoribosyl)-5-[(5-phosphoribosylamino)methylideneamino]imidazole-4-carboxamide <-> 5-[(5-phospho-1-deoxyribulos-1-ylamino)methylideneamino]-1-(5-phosphoribosyl)imidazole-4-carboxamide in the cytosol. 1-(5-phosphoribosyl)-5-[(5-phosphoribosylamino)methylideneamino)imidazole-4-carboxamide isomerase (EC 5.3.1.16), encoded by g.2094.peg.2272 or g.2094.peg.4225.
- L-glutamine + 5-[(5-phospho-1-deoxyribulos-1-ylamino)methylideneamino]-1-(5-phosphoribosyl)imidazole-4-carboxamide -> 5-Amino-1-(5-Phospho-D-ribosyl)imidazole-4-carboxamide + D-erythro-1-(Imidazol-4-yl)glycerol 3-phosphate + L-glutamate(1-) + proton in the cytosol. Imidazole-glycerol-3-phosphate synthase (EC 2.4.2.-, 4.1.3.-, 4.3.2.), encoded by 527012.3.peg.348 or 527012.3.peg.81.
- D-erythro-1-(Imidazol-4-yl)glycerol 3-phosphate -> Water + 3-(Imidazol-4-yl)-2-oxopropyl phosphate in the cytosol. imidazoleglycerol-phosphate dehydratase (EC 4.2.1.19), encoded by 527012.3.peg.349 or 527012.3.peg.82.
- 2-Oxoglutarate + L-Histidinol phosphate <-> L-glutamate(1-) + 3-(Imidazol-4-yl)-2-oxopropyl phosphate in the cytosol. Histidinol-phosphate aminotransferase (EC 2.6.1.9), encoded by 527012.3.peg.350 or 527012.3.peg.83.
- Water + N-Formyl-L-glutamate <-> Formate + L-glutamate(1-) in the cytosol. Nforglu[c] amidohydrolase (EC 3.5.1.68), encoded by g.2094.peg.1180.
- Water + L-Histidinol phosphate -> L-Histidinol + hydrogenphosphate in the cytosol. histidinol-phosphatase (EC 3.1.3.15), encoded by 527012.3.peg.349 or 527012.3.peg.82.
- Water + L-Histidinol + 2 Nicotinamide adenine dinucleotide -> 3 proton + L-histidine + 2 Nicotinamide adenine dinucleotide - reduced in the cytosol. histidinol dehydrogenase (EC 1.1.1.23), encoded by 527012.3.peg.345 or 527012.3.peg.351 or 527012.3.peg.78 or 527012.3.peg.84.
- L-histidine -> Ammonium + Urocanate in the cytosol. Histidase, encoded by g.2094.peg.1869 or g.2094.peg.3195.
- Water + Urocanate -> 4-Imidazolone-5-propanoate in the cytosol. Urocanase (EC 4.2.1.49), encoded by g.2094.peg.1031 or g.2094.peg.3826.
- 4-Imidazolone-5-propanoate + Water -> N-Formimidoyl-L-glutamate + proton in the cytosol. Imidazolonepropionase (EC 3.5.2, 3.5.2.7), encoded by g.2094.peg.1551.
- N-Formimidoyl-L-glutamate + Water + proton -> Formamide + L-glutamate(1-) in the cytosol. formimidoylglutamase (EC 3.5.3.8), encoded by g.2094.peg.4649.
- N-Formimidoyl-L-glutamate + Water + proton <-> N-Formyl-L-glutamate + Ammonium in the cytosol. N-Formimino-L-glutamate iminohydrolase, encoded by g.2094.peg.1486.
- proton + L-histidine -> carbon dioxide + histamium in the cytosol. Histidine Decarboxylase (EC 4.1.1.22, 4.1.1.28), encoded by g.2094.peg.2789.
- L-Histidinol + Nicotinamide adenine dinucleotide <-> proton + L-Histidinal + Nicotinamide adenine dinucleotide - reduced in the cytosol. L-histidinol:NAD+ oxidoreductase, encoded by ((g.2094.peg.2124 or g.2094.peg.4535)) or ((g.2094.peg.2124 or g.2094.peg.4535)).
- Water + L-Histidinal + Nicotinamide adenine dinucleotide -> 2 proton + L-histidine + Nicotinamide adenine dinucleotide - reduced in the cytosol. L-histidinal:NAD+ oxidoreductase, encoded by ((g.2094.peg.2124 or g.2094.peg.4535)) or ((g.2094.peg.4535 or g.2094.peg.2124)).
- Water + imidazole-4-acetaldehyde + Nicotinamide adenine dinucleotide -> 2 proton + imidazol-4-ylacetate + Nicotinamide adenine dinucleotide - reduced in the cytosol. Imidazole Acetaldeyde Dehydrogenase (EC 1.2.1.3), encoded by g.2094.peg.404.

Subsystem: Histidine metabolism